Pathway: Biosynthesis of cofactors - Carboxydichorda subterranea
KEGG pathway csub01240
Organism: Carboxydichorda subterranea (Prokaryotes > Bacteria > other Bacillota > Carboxydichorda)
Derived from the reference map by orthology, which does not show that the pathway is active here.
Only part of this genome's gene assignments is listed here.
Class: Pathway map

## Reactions
  2-Succinylbenzoyl-CoA => 1,4-Dihydroxy-2-naphthoyl-CoA. 2-Succinylbenzoyl-CoA <=> 1,4-Dihydroxy-2-naphthoyl-CoA + H2O (R07263, EC 4.1.3.36). Catalysed by naphthoate synthase: menB (U7230_00115).
  3-Ketoglutaryl-[acp] methyl ester => 3-Hydroxyglutaryl-[acp] methyl ester. 3-Ketoglutaryl-[acp] methyl ester + NADPH + H+ <=> 3-Hydroxyglutaryl-[acp] methyl ester + NADP+ (R10116, EC 1.1.1.100). Catalysed by 3-oxoacyl-[acyl-carrier protein] reductase: U7230_08525.
  3-Ketopimeloyl-[acp] methyl ester => 3-Hydroxypimeloyl-[acp] methyl ester. 3-Ketopimeloyl-[acp] methyl ester + NADPH + H+ <=> 3-Hydroxypimeloyl-[acp] methyl ester + NADP+ (R10120, EC 1.1.1.100). Catalysed by 3-oxoacyl-[acyl-carrier protein] reductase: U7230_08525.
